# Cardiolipin Biosynthesis CL(a-13:0/15:0/i-16:0/a-21:0) (SMP0311349)

Organism: Mus musculus
Category: Metabolite Pathway / Metabolic

## Summary
Cardiolipin (CL) is an important component of the inner mitochondrial membrane where it constitutes about 20% of the total lipid composition. It is essential for the optimal function of numerous enzymes that are involved in mitochondrial energy metabolism (Wikipedia). Cardiolipin biosynthesis occurs mainly in the mitochondria, but there also exists an alternative synthesis route for CDP-diacylglycerol that takes place in the endoplasmic reticulum. This second route may supplement this pathway. All membrane-localized enzymes are coloured dark green in the image. First, dihydroxyacetone phosphate (or glycerone phosphate) from glycolysis is used by the cytosolic enzyme glycerol-3-phosphate dehydrogenase [NAD(+)] to synthesize sn-glycerol 3-phosphate. Second, the mitochondrial outer membrane enzyme glycerol-3-phosphate acyltransferase esterifies an acyl-group to the sn-1 position of sn-glycerol 3-phosphate to form 1-acyl-sn-glycerol 3-phosphate (lysophosphatidic acid or LPA). Third, the enzyme 1-acyl-sn-glycerol-3-phosphate acyltransferase converts LPA into phosphatidic acid (PA or 1,2-diacyl-sn-glycerol 3-phosphate) by esterifying an acyl-group to the sn-2 position of the glycerol backbone. PA is then transferred to the inner mitochondrial membrane to continue cardiolipin synthesis. Fourth, magnesium-dependent phosphatidate cytidylyltransferase catalyzes the conversion of PA into CDP-diacylglycerol. Fifth, CDP-diacylglycerol--glycerol-3-phosphate 3-phosphatidyltransferase synthesizes phosphatidylglycerophosphate (PGP). Sixth, phosphatidylglycerophosphatase and protein-tyrosine phosphatase dephosphorylates PGP to form phosphatidylglycerol (PG). Last, cardiolipin synthase catalyzes the synthesis of cardiolipin by transferring a phosphatidyl group from a second CDP-diacylglycerol to PG. It requires a divalent metal cation cofactor.

## References
PMID 3027100, PMID 3755721, PMID 3015943, PMID 1721057, PMID 16682971, PMID 16141072